One subsystem of Pseudomonas_putida_KT2440_SEED_model (Fxe/biomodels), a genome-scale metabolic model of Pseudomonas putida KT2440: 23 reactions and 41 genes.
The model file names no subsystems; reactions are grouped by the subsystem or pathway that their identifiers have in BiGG, VMH, KEGG or MetaCyc, so a group may be only a fragment of its pathway.

- ATP + Shikimate <-> ADP + H+ + 3-phosphoshikimate in the cytosol_0. ATP:shikimate 3-phosphotransferase (EC 2.7.1.71), encoded by PP_5079 or NP_747180.1.
- Phosphoenolpyruvate + 3-phosphoshikimate <-> Phosphate + 5-O--1-Carboxyvinyl-3-phosphoshikimate in the cytosol_0. Phosphoenolpyruvate 3 phosphoshikimate 5 O 1 carboxyvinyl transferase (EC 2.5.1.19), encoded by PP_1770.
- 5-O--1-Carboxyvinyl-3-phosphoshikimate -> Phosphate + Chorismate in the cytosol_0. 5 O 1 Carboxyvinyl 3 phosphoshikimate phosphate lyase chorismate forming (EC 4.2.3.5), encoded by NP_743985.1 or PP_1830.
- L-Glutamine + Chorismate -> Pyruvate + L-Glutamate + H+ + Anthranilate in the cytosol_0. Chorismate pyruvate-lyase (amino-accepting) (EC 4.1.3.27), encoded by (PP_0417 and PP_0420) or PP_2334.
- Anthranilate + PRPP -> PPi + H+ + N-5-phosphoribosyl-anthranilate in the cytosol_0. N 5 Phospho D ribosylanthranilate pyrophosphate phosphoribosyl transferase (EC 2.4.2.18), encoded by PP_0421 or NP_742587.1.
- N-5-phosphoribosyl-anthranilate <-> 1-(2-carboxyphenylamino)-1-deoxyribulose 5-phosphate in the cytosol_0. N-(5-Phospho-beta-D-ribosyl)anthranilate ketol-isomerase (EC 5.3.1.24), encoded by PP_1995.
- H+ + 1-(2-carboxyphenylamino)-1-deoxyribulose 5-phosphate -> H2O + CO2 + Indoleglycerol phosphate in the cytosol_0. 1 2 Carboxyphenylamino 1 deoxy D ribulose 5 phosphate carboxy lyasecyclizing (EC 4.1.1.48), encoded by NP_742588.1 or PP_0422.
- Indoleglycerol phosphate <-> Glyceraldehyde3-phosphate + indol in the cytosol_0. 1S 2R 1 C indol 3 ylglycerol 3 phosphate D glyceraldehyde 3 phosphate lyase (EC 4.1.2.8, 4.2.1.20), encoded by (PP_0082 and PP_0083) or (PP_3322 or PP_2913 or NP_745465.1).
- L-Serine + indol -> H2O + L-Tryptophan in the cytosol_0. L serine hydro lyase adding indole L tryptophan forming (EC 4.2.1.122, 4.2.1.20), encoded by (PP_0083 and PP_0082) or (PP_3322 or PP_2913 or NP_745465.1).
- NH3 + Chorismate -> H2O + Pyruvate + H+ + Anthranilate in the cytosol_0. chorismate pyruvate lyase amino accepting anthranilate forming (EC 4.1.3.27), encoded by (PP_0417 and PP_0420) or PP_2334.
- NADP + Shikimate <-> NADPH + H+ + 3-Dehydroshikimate in the cytosol_0. Shikimate NADP plus 3 oxidoreductase (EC 1.1.1.25, 1.1.1.282), encoded by (PP_0074 or PP_3002 or PP_2608) or PP_2406 or (NP_745898.2 or NP_742244.1) or PP_3768 or NP_744554.1.
- 3-Dehydroshikimate -> H2O + Protocatechuate in the cytosol_0. 3-Dehydroshikimate hydro-lyase (EC 4.2.1.118), encoded by NP_744699.1.
- NAD + Shikimate <-> NADH + H+ + 3-Dehydroshikimate in the cytosol_0. shikimate:NAD+ 3-oxidoreductase (EC 1.1.1.-, 1.1.1.282), encoded by NP_744554.1.
- Oxaloacetate + Pretyrosine <-> L-Aspartate + Prephenate in the cytosol_0. L arogenate 2 oxoglutarate aminotransferase (EC 2.6.1.57, 2.6.1.78), encoded by (PP_3590 or PP_1972) or PP_4481.
- NAD + Prephenate -> NADH + CO2 + p-hydroxyphenylpyruvate in the cytosol_0. Prephenate:NAD+ oxidoreductase(decarboxylating) (EC 1.3.1.12), encoded by PP_1770.
- NADP + Prephenate -> NADPH + CO2 + p-hydroxyphenylpyruvate in the cytosol_0. Prephenate:NADP+ oxidoreductase(decarboxylating) (EC 1.3.1.13), encoded by PP_1770.
- H+ + Prephenate -> H2O + CO2 + Phenylpyruvate in the cytosol_0. prephenate hydro lyase decarboxylating phenylpyruvate forming (EC 4.2.1.51, 4.2.1.91), encoded by PP_1769.
- NAD + Quinate <-> NADH + H+ + 5-Dehydroquinate in the cytosol_0. L quinate NAD plus 3 oxidoreductase (EC 1.1.1.24, 1.1.1.282), encoded by NP_745706.1 or NP_744554.1.
- 5-Dehydroquinate -> H2O + 3-Dehydroshikimate in the cytosol_0. 3-Dehydroquinate hydro-lyase (EC 4.2.1.10), encoded by PP_3003 or PP_2407 or PP_0560.
- NADP + Quinate <-> NADPH + H+ + 5-Dehydroquinate in the cytosol_0. L-quinate:NADP+ 3-oxidoreductase (EC 1.1.1.282), encoded by NP_744554.1.
- H2O + Phosphoenolpyruvate + D-Erythrose4-phosphate -> Phosphate + DAHP in the cytosol_0. Phosphoenolpyruvate D erythrose 4 phosphate C 1 carboxyvinyltransferase phosphate hydrolysing 2 carboxy 2 oxoethyl forming (EC 2.5.1.54, 4.1.2.15), encoded by PP_1866 and (PP_2324 or PP_3080) and unknown gene.
- DAHP -> Phosphate + 5-Dehydroquinate in the cytosol_0. 2 Dehydro 3 deoxy D arabino heptonate 7 phosphate phosphate lyase cyclyzing (EC 4.2.3.4), encoded by PP_5078 or NP_747179.1.
- Pyrroloquinoline-quinone + Quinate -> 5-Dehydroquinate + PQQH2 in the cytosol_0. Quinate pyrroloquinoline quinone 3 oxidoreductase (EC 1.1.5.8, 1.1.99.25), encoded by PP_3569.

Genes: PP_0082, PP_0083, PP_3322, PP_2913, NP_745465.1, PP_5079, NP_747180.1, PP_1770, PP_5078, NP_747179.1, PP_0417, PP_0420, PP_2334, PP_0074, PP_3002, PP_2608, PP_2406, NP_745898.2, NP_742244.1, PP_3768, NP_744554.1, PP_1769, NP_743985.1, PP_1830, PP_3590, PP_1972, PP_4481, NP_744699.1, PP_1995, NP_745706.1, PP_0421, NP_742587.1, PP_3003, PP_2407, PP_0560, PP_1866, PP_2324, PP_3080, PP_3569, NP_742588.1, PP_0422

Subsystem: Phenylalanine, tyrosine and tryptophan biosynthesis